Citric acid cycle in Staphylococcus aureus subsp aureus Mu50 omega
Subsystem of AGORA2 Staphylococcus aureus subsp aureus Mu50 omega, a genome-scale metabolic model of Staphylococcus aureus subsp aureus Mu50 omega, version 2.01. It holds 21 reactions and 21 genes.

reaction | equation | compartment | EC | gene rule | PMID
ACONTa: aconitase (half-reaction A, Citrate hydro-lyase) | Citrate <=> cis-Aconitate + H2O | cytosol | 4.2.1.3 | unknown gene and C59_RS07245 | -
ACONTb: aconitase (half-reaction B, Isocitrate hydro-lyase) | cis-Aconitate + H2O <=> Isocitrate | cytosol | 4.2.1.3 | C59_RS07245 and unknown gene | -
ICDHxi: isocitrate dehydrogenase NAD irreversible | Isocitrate + NAD+ => 2-Oxoglutarate + CO2 + NADH | cytosol | - | - | -
OOR2r: 2-oxoglutarate synthase (rev) | CO2 + Reduced ferredoxin + Succinyl-CoA <=> 2-Oxoglutarate + CoA + Oxidized ferredoxin + H+ | cytosol | 1.2.7.3 | C59_RS06895 or C59_RS06900 | -
r0163c: 2-oxoglutarate dehydrogenase | 2-Oxoglutarate + H+ + Thiamine diphosphate => 3-Carboxy-1-hydroxypropyl-ThPP + CO2 | cytosol | 1.2.4.2 | 585891.3.1448_12.peg or 585891.3.1449_11.peg | -
3CARLPDH: 3-Carboxy-1-hydroxypropyl-ThPP:lipoamide | 3-Carboxy-1-hydroxypropyl-ThPP + lipoamide <=> S-Succinyldihydrolipoamide + Thiamine diphosphate | cytosol | 1.2.4.2 | 585891.3.1448_12.peg or 585891.3.1449_11.peg | -
ICDHy: Isocitrate Dehydrogenase (NADP) | Isocitrate + NADP+ => 2-Oxoglutarate + CO2 + NADPH | cytosol | 1.1.1.42 | 585891.3.1745_7.peg | -
OAASr: Oxaloacetate synthase, reversible | Citrate + CoA + H+ <=> Acetyl-CoA + H2O + Oxaloacetate | cytosol | 2.3.3.1, 2.3.3.3, 4.1.3.7 | 585891.3.1746.peg | -
MDH: Malate Dehydrogenase | L-malate + NAD+ <=> H+ + NADH + Oxaloacetate | cytosol | 1.1.1.299, 1.1.1.37 | 585891.3.243_38.peg | -
PPCK: phosphoenolpyruvate carboxykinase | ATP + Oxaloacetate => ADP + CO2 + Phosphoenolpyruvate | cytosol | 4.1.1.49 | 585891.3.1844_20.peg | -
SUCD4: succinate dehyrdogenase | FADH2 + Ubiquinone-8 <=> FAD + Ubiquinol-8 | cytosol | 1.3.99.1 | (C59_RS06120 and C59_RS06125) or C59_RS06115 | -
FRD7: fumarate reductase | Fumarate + Ubiquinol-8 => Ubiquinone-8 + Succinate | cytosol | 1.3.99.1 | - | -
SUCD1: succinate dehydrogenase | FAD + Succinate <=> FADH2 + Fumarate | cytosol | 1.3.5.2 | C59_RS06120 and C59_RS06125 and C59_RS06115 | -
FUM: Fumarase | Fumarate + H2O <=> L-malate | cytosol | 4.2.1.2 | 585891.3.1910_36.peg | -
MALFADOi: (S)-Malate:FAD oxidoreductase, irreversible | FAD + L-malate => FADH2 + Oxaloacetate | cytosol | - | C59_RS14285 or C59_RS12955 | -
MDH2: Malate dehydrogenase (ubiquinone 8 as acceptor) | L-malate + Ubiquinone-8 => Oxaloacetate + Ubiquinol-8 | cytosol | 1.1.5.4 | 585891.3.2444_40.peg | -
MDH3: Malate dehydrogenase (menaquinone 8 as acceptor) | L-malate + Menaquinone 8 => Menaquinol 8 + Oxaloacetate | cytosol | 1.1.5.4 | 585891.3.2444_40.peg | -
SUCDi: succinate dehydrogenase (irreversible) | Ubiquinone-8 + Succinate => Fumarate + Ubiquinol-8 | cytosol | 1.3.5.2 | 585891.3.1172_32.peg or 585891.3.1173_27.peg or 585891.3.1174_28.peg | -
SUCDimq: succinate dehydrogenase (irreversible) (menaquinone8) | Menaquinone 8 + Succinate => Fumarate + Menaquinol 8 | cytosol | - | 585891.3.1172_32.peg or 585891.3.1173_27.peg or 585891.3.1174_28.peg | -
SUCOAS: succinyl-CoA synthetase (ADP-forming) | ATP + CoA + Succinate <=> ADP + phosphate + Succinyl-CoA | cytosol | 6.2.1.5 | 585891.3.1276_21.peg or 585891.3.1277_20.peg | -
r0556ci: succinyl-CoA:enzyme N6-(dihydrolipoyl)lysine S-succinyltransferase, irreversible | dihydrolipoamide + Succinyl-CoA => S-Succinyldihydrolipoamide + CoA | cytosol | - | 585891.3.1448_12.peg or 585891.3.1449_11.peg | -